EMBL GEMs Bacillus indicus DSM 16189: Arginine and proline metabolism
Organism: Bacillus indicus DSM 16189
29 reactions and 39 genes.
The model file names no subsystems; reactions are grouped by the subsystem or pathway that their identifiers have in BiGG, VMH, KEGG or MetaCyc, so a group may be only a fragment of its pathway.

1. Acetylornithine deacetylase (ACODA), EC 3.5.1.16
   N2-Acetyl-L-ornithine + H2O => Acetate + Ornithine  (cytosol)

2. Ornithine transaminase (ORNTA), EC 2.6.1.13
   2-Oxoglutarate + Ornithine => L-Glutamate + L-Glutamate 5-semialdehyde  (cytosol)
   Genes: WP_029283797.1

3. L-glutamate 5-semialdehyde dehydratase (spontaneous) (G5SADs)
   L-Glutamate 5-semialdehyde => 1-Pyrroline-5-carboxylate + H+ + H2O  (cytosol)
   Genes: none (spontaneous)

4. 1-pyrroline-5-carboxylate dehydrogenase (P5CD), EC 1.5.1.12
   1-Pyrroline-5-carboxylate + 2 H2O + NAD+ => L-Glutamate + H+ + NADH  (cytosol)
   Genes: WP_029567253.1

5. N-acetylglutamate synthase (ACGS), EC 2.3.1.1
   Acetyl-CoA + L-Glutamate => N-Acetyl-L-glutamate + CoA + H+  (cytosol)
   Genes: WP_029282679.1

6. Acetylglutamate kinase (ACGK), EC 2.7.2.8
   N-Acetyl-L-glutamate + ATP => N-Acetyl-L-glutamyl 5-phosphate + ADP  (cytosol)
   Genes: WP_029565127.1

7. N-acetyl-g-glutamyl-phosphate reductase (AGPR), EC 1.2.1.38
   N-Acetyl-L-glutamate 5-semialdehyde + NADP+ + Phosphate <=> N-Acetyl-L-glutamyl 5-phosphate + H+ + NADPH  (cytosol)
   Genes: WP_029565126.1

8. Acetylornithine transaminase (ACOTA), EC 2.6.1.11
   N2-Acetyl-L-ornithine + 2-Oxoglutarate <=> N-Acetyl-L-glutamate 5-semialdehyde + L-Glutamate  (cytosol)
   Genes: WP_029565128.1

9. Glutamate 5-kinase (GLU5K), EC 2.7.2.11
   ATP + L-Glutamate => ADP + L-Glutamate 5-phosphate  (cytosol)
   Genes: WP_029565243.1 or WP_029566413.1

10. Glutamate-5-semialdehyde dehydrogenase (G5SD), EC 1.2.1.41
   L-Glutamate 5-phosphate + H+ + NADPH => L-Glutamate 5-semialdehyde + NADP+ + Phosphate  (cytosol)
   Genes: WP_029565244.1 or WP_081414121.1

11. 2-keto-4-methylthiobutyrate transamination (UNK3), EC 2.6.1.5, 2.6.1.57
   L-Glutamate + 2-keto-4-methylthiobutyrate => 2-Oxoglutarate + L-Methionine  (cytosol)
   Genes: WP_029278801.1

12. Putrescine Transaminase (PTRCTA), EC 2.6.1.82
   2-Oxoglutarate + Putrescine => 4-Aminobutanal + L-Glutamate  (cytosol)

13. Aminobutyraldehyde dehydrogenase (ABUTD), EC 1.2.1.3
   4-Aminobutanal + H2O + NAD+ => 4-Aminobutanoate + 2 H+ + NADH  (cytosol)
   Genes: WP_029566320.1 or WP_029566351.1 or WP_029567127.1

14. Pyrroline-5-carboxylate reductase (P5CR), EC 1.5.1.2
   1-Pyrroline-5-carboxylate + 2 H+ + NADPH => NADP+ + L-Proline  (cytosol)
   Genes: WP_029279526.1 or WP_029566414.1 or WP_035206908.1

15. Proline dehydrogenase (PROD2), EC 1.5.99.8
   FAD + L-Proline => 1-Pyrroline-5-carboxylate + FADH2 + H+  (cytosol)
   Genes: WP_035206898.1

16. Adenosylmethionine decarboxylase (ADMDC), EC 4.1.1.50
   S-Adenosyl-L-methionine + H+ => S-Adenosylmethioninamine + CO2  (cytosol)
   Genes: WP_029279179.1 or WP_029280978.1 or WP_035206786.1

17. Spermidine synthase (SPMS), EC 2.5.1.16
   S-Adenosylmethioninamine + Putrescine => 5-Methylthioadenosine + H+ + Spermidine  (cytosol)
   Genes: WP_029283247.1 or WP_051827235.1

18. Methylthioadenosine nucleosidase (MTAN), EC 3.2.2.9
   5-Methylthioadenosine + H2O => 5-Methylthio-D-ribose + Adenine  (cytosol)
   Genes: WP_029566745.1

19. 5-methylthioribose kinase (MTRK), EC 2.7.1.100
   5-Methylthio-D-ribose + ATP => ADP + H+ + 5-Methylthio-5-deoxy-D-ribose 1-phosphate  (cytosol)
   Genes: WP_029565437.1

20. 5-methylthioribose-1-phosphate isomerase (MTRI), EC 5.3.1.23
   5-Methylthio-5-deoxy-D-ribose 1-phosphate <=> 5-Methylthio-5-deoxy-D-ribulose 1-phosphate  (cytosol)
   Genes: WP_029565436.1

21. 5-Methylthio-5-deoxy-D-ribulose 1-phosphate dehydratase (MDRPD), EC 4.2.1.109
   5-Methylthio-5-deoxy-D-ribulose 1-phosphate => H2O + 2,3-diketo-5-methylthio-1-phosphopentane  (cytosol)
   Genes: WP_029565439.1

22. Aminopeptidase (pro-gly) (AMPTASEPG)
   H2O + L-Prolinylglycine => Glycine + L-Proline  (cytosol)
   Genes: WP_029284122.1 or WP_035207038.1

23. Argininosuccinate synthase (ARGSS), EC 6.3.4.5
   L-Aspartate + ATP + L-Citrulline => AMP + N(omega)-(L-Arginino)succinate + H+ + Diphosphate  (cytosol)
   Genes: WP_029565819.1

24. Argininosuccinate lyase (ARGSL), EC 4.3.2.1
   N(omega)-(L-Arginino)succinate <=> L-Arginine + Fumarate  (cytosol)
   Genes: WP_029565818.1

25. Arginine decarboxylase (ARGDC), EC 4.1.1.19
   L-Arginine + H+ => Agmatine + CO2  (cytosol)
   Genes: WP_029285176.1

26. Agmatinase (AGMT), EC 3.5.3.11
   Agmatine + H2O => Putrescine + Urea  (cytosol)
   Genes: WP_029566571.1

27. Carbamoyl-phosphate synthase (glutamine-hydrolysing) (CBPS), EC 6.3.5.5
   2 ATP + L-Glutamine + H2O + Bicarbonate => 2 ADP + Carbamoyl phosphate + L-Glutamate + 2 H+ + Phosphate  (cytosol)
   Genes: (WP_029281467.1 and WP_029565571.1) or (WP_029565129.1 and WP_029565130.1)

28. Succinate-semialdehyde dehydrogenase (NAD) (SSALx), EC 1.2.1.24
   H2O + NAD+ + Succinic semialdehyde => 2 H+ + NADH + Succinate  (cytosol)
   Genes: WP_029280558.1

29. Succinate-semialdehyde dehydrogenase (NADP) (SSALy), EC 1.2.1.79
   H2O + NADP+ + Succinic semialdehyde => 2 H+ + NADPH + Succinate  (cytosol)
   Genes: WP_029280558.1 or WP_081414050.1

Genes: WP_029566320.1, WP_029566351.1, WP_029567127.1, WP_029565127.1, WP_029282679.1, WP_029565128.1, WP_029279179.1, WP_029280978.1, WP_035206786.1, WP_029566571.1, WP_029565126.1, WP_029284122.1, WP_035207038.1, WP_029285176.1, WP_029565818.1, WP_029565819.1, WP_029281467.1, WP_029565571.1, WP_029565129.1, WP_029565130.1, WP_029565244.1, WP_081414121.1, WP_029565243.1, WP_029566413.1, WP_029565439.1, WP_029566745.1, WP_029565436.1, WP_029565437.1, WP_029283797.1, WP_029567253.1, WP_029279526.1, WP_029566414.1, WP_035206908.1, WP_035206898.1, WP_029283247.1, WP_051827235.1, WP_029280558.1, WP_081414050.1, WP_029278801.1